beta-Alanine metabolism in an organism or community that the file does not name
Subsystem of gimme_rna_output (diCenzo-GC/Tn-Core), a genome-scale metabolic model of an organism or community that the file does not name. It holds 4 reactions and 5 genes.
The model file names no subsystems; reactions are grouped by the subsystem or pathway that their identifiers have in BiGG, VMH, KEGG or MetaCyc, so a group may be only a fragment of its pathway.

1. L-Alanine:3-oxopropanoate aminotransferase, EC 2.6.1.18
   L-Alanine + 3-Oxopropanoate ⇌ Pyruvate + beta-Alanine  (cytosol)
   Genes: smc04388 or smc01534
   Note: PROTEIN_ASSOCIATION:(smc04388 or smc01534);KEGG_RID:R00907;PROTEIN_CLASS:2.6.1.18

2. Pantoate beta alanine ligase AMP forming, EC 6.3.2.1
   ATP + beta-Alanine + Pantoate → PPi + AMP + PAN  (cytosol)
   Genes: smc01880
   Note: PROTEIN_ASSOCIATION:panC;KEGG_RID:R02473;PROTEIN_CLASS:6.3.2.1

3. 3-Oxopropanoate:NAD+ oxidoreductase (decarboxylating,, EC 1.2.1.18, 1.2.1.27
   CoA + NAD + 3-Oxopropanoate ⇌ CO2 + Acetyl-CoA + NADH  (cytosol)
   Genes: smc00781
   Note: PROTEIN_ASSOCIATION:iolA;KEGG_RID:R00705;PROTEIN_CLASS:1.2.1.18

4. Malonyl-CoA carboxy-lyase, EC 4.1.1.9
   H+ + Malonyl-CoA → CO2 + Acetyl-CoA  (cytosol)
   Genes: sma0151
   Note: PROTEIN_ASSOCIATION:sma0151;PROTEIN_CLASS:4.1.1.9 Closed in the default model.

Genes: smc04388, smc01534, smc01880, smc00781, sma0151